Phosphatidate phosphatase LPIN1 (gene LPIN1, UniProt Q14693, HMDBP11805, locus 2p25.1); also called Lipin-1 (part 9 of 86)

Organism: Homo sapiens

Pathways
De Novo Triacylglycerol Biosynthesis TG(14:1(9Z)/22:2(13Z,16Z)/20:1(11Z)) (SMP21004); De Novo Triacylglycerol Biosynthesis TG(14:1(9Z)/22:2(13Z,16Z)/20:2(11Z,14Z)) (SMP32607); De Novo Triacylglycerol Biosynthesis TG(14:1(9Z)/22:2(13Z,16Z)/20:3(5Z,8Z,11Z)) (SMP21005); De Novo Triacylglycerol Biosynthesis TG(14:1(9Z)/22:2(13Z,16Z)/20:3(8Z,11Z,14Z)) (SMP32608); De Novo Triacylglycerol Biosynthesis TG(14:1(9Z)/22:2(13Z,16Z)/20:4(5Z,8Z,11Z,14Z)) (SMP21010); De Novo Triacylglycerol Biosynthesis TG(14:1(9Z)/22:2(13Z,16Z)/20:4(8Z,11Z,14Z,17Z)) (SMP21016); De Novo Triacylglycerol Biosynthesis TG(14:1(9Z)/22:2(13Z,16Z)/20:5(5Z,8Z,11Z,14Z,17Z)) (SMP21017); De Novo Triacylglycerol Biosynthesis TG(14:1(9Z)/22:2(13Z,16Z)/22:1(13Z)) (SMP21006); De Novo Triacylglycerol Biosynthesis TG(14:1(9Z)/22:2(13Z,16Z)/22:2(13Z,16Z)) (SMP21011); De Novo Triacylglycerol Biosynthesis TG(14:1(9Z)/22:2(13Z,16Z)/22:4(7Z,10Z,13Z,16Z)) (SMP21012); De Novo Triacylglycerol Biosynthesis TG(14:1(9Z)/22:2(13Z,16Z)/22:5(4Z,7Z,10Z,13Z,16Z)) (SMP21013); De Novo Triacylglycerol Biosynthesis TG(14:1(9Z)/22:2(13Z,16Z)/22:5(7Z,10Z,13Z,16Z,19Z)) (SMP21018); De Novo Triacylglycerol Biosynthesis TG(14:1(9Z)/22:2(13Z,16Z)/22:6(4Z,7Z,10Z,13Z,16Z,19Z)) (SMP21019); De Novo Triacylglycerol Biosynthesis TG(14:1(9Z)/22:2(13Z,16Z)/24:1(15Z)) (SMP21007); De Novo Triacylglycerol Biosynthesis TG(14:1(9Z)/22:4(7Z,10Z,13Z,16Z)/14:1(9Z)) (SMP21020); De Novo Triacylglycerol Biosynthesis TG(14:1(9Z)/22:4(7Z,10Z,13Z,16Z)/16:1(9Z)) (SMP21021); De Novo Triacylglycerol Biosynthesis TG(14:1(9Z)/22:4(7Z,10Z,13Z,16Z)/18:1(11Z)) (SMP21022); De Novo Triacylglycerol Biosynthesis TG(14:1(9Z)/22:4(7Z,10Z,13Z,16Z)/18:1(9Z)) (SMP21023); De Novo Triacylglycerol Biosynthesis TG(14:1(9Z)/22:4(7Z,10Z,13Z,16Z)/18:2(9Z,12Z)) (SMP21028); De Novo Triacylglycerol Biosynthesis TG(14:1(9Z)/22:4(7Z,10Z,13Z,16Z)/18:3(6Z,9Z,12Z)) (SMP21029); De Novo Triacylglycerol Biosynthesis TG(14:1(9Z)/22:4(7Z,10Z,13Z,16Z)/18:3(9Z,12Z,15Z)) (SMP21034); De Novo Triacylglycerol Biosynthesis TG(14:1(9Z)/22:4(7Z,10Z,13Z,16Z)/18:4(6Z,9Z,12Z,15Z)) (SMP21035); De Novo Triacylglycerol Biosynthesis TG(14:1(9Z)/22:4(7Z,10Z,13Z,16Z)/20:1(11Z)) (SMP21024); De Novo Triacylglycerol Biosynthesis TG(14:1(9Z)/22:4(7Z,10Z,13Z,16Z)/20:2(11Z,14Z)) (SMP32609); De Novo Triacylglycerol Biosynthesis TG(14:1(9Z)/22:4(7Z,10Z,13Z,16Z)/20:3(5Z,8Z,11Z)) (SMP21025); De Novo Triacylglycerol Biosynthesis TG(14:1(9Z)/22:4(7Z,10Z,13Z,16Z)/20:3(8Z,11Z,14Z)) (SMP32610); De Novo Triacylglycerol Biosynthesis TG(14:1(9Z)/22:4(7Z,10Z,13Z,16Z)/20:4(5Z,8Z,11Z,14Z)) (SMP21030); De Novo Triacylglycerol Biosynthesis TG(14:1(9Z)/22:4(7Z,10Z,13Z,16Z)/20:4(8Z,11Z,14Z,17Z)) (SMP21036); De Novo Triacylglycerol Biosynthesis TG(14:1(9Z)/22:4(7Z,10Z,13Z,16Z)/20:5(5Z,8Z,11Z,14Z,17Z)) (SMP21037); De Novo Triacylglycerol Biosynthesis TG(14:1(9Z)/22:4(7Z,10Z,13Z,16Z)/22:1(13Z)) (SMP21026); De Novo Triacylglycerol Biosynthesis TG(14:1(9Z)/22:4(7Z,10Z,13Z,16Z)/22:2(13Z,16Z)) (SMP21031); De Novo Triacylglycerol Biosynthesis TG(14:1(9Z)/22:4(7Z,10Z,13Z,16Z)/22:4(7Z,10Z,13Z,16Z)) (SMP21032); De Novo Triacylglycerol Biosynthesis TG(14:1(9Z)/22:4(7Z,10Z,13Z,16Z)/22:5(4Z,7Z,10Z,13Z,16Z)) (SMP21033); De Novo Triacylglycerol Biosynthesis TG(14:1(9Z)/22:4(7Z,10Z,13Z,16Z)/22:5(7Z,10Z,13Z,16Z,19Z)) (SMP21038); De Novo Triacylglycerol Biosynthesis TG(14:1(9Z)/22:4(7Z,10Z,13Z,16Z)/22:6(4Z,7Z,10Z,13Z,16Z,19Z)) (SMP21039); De Novo Triacylglycerol Biosynthesis TG(14:1(9Z)/22:4(7Z,10Z,13Z,16Z)/24:1(15Z)) (SMP21027); De Novo Triacylglycerol Biosynthesis TG(14:1(9Z)/22:5(4Z,7Z,10Z,13Z,16Z)/14:1(9Z)) (SMP21040); De Novo Triacylglycerol Biosynthesis TG(14:1(9Z)/22:5(4Z,7Z,10Z,13Z,16Z)/16:1(9Z)) (SMP21041); De Novo Triacylglycerol Biosynthesis TG(14:1(9Z)/22:5(4Z,7Z,10Z,13Z,16Z)/18:1(11Z)) (SMP21042); De Novo Triacylglycerol Biosynthesis TG(14:1(9Z)/22:5(4Z,7Z,10Z,13Z,16Z)/18:1(9Z)) (SMP21043); De Novo Triacylglycerol Biosynthesis TG(14:1(9Z)/22:5(4Z,7Z,10Z,13Z,16Z)/18:2(9Z,12Z)) (SMP21048); De Novo Triacylglycerol Biosynthesis TG(14:1(9Z)/22:5(4Z,7Z,10Z,13Z,16Z)/18:3(6Z,9Z,12Z)) (SMP21049); De Novo Triacylglycerol Biosynthesis TG(14:1(9Z)/22:5(4Z,7Z,10Z,13Z,16Z)/18:3(9Z,12Z,15Z)) (SMP21054); De Novo Triacylglycerol Biosynthesis TG(14:1(9Z)/22:5(4Z,7Z,10Z,13Z,16Z)/18:4(6Z,9Z,12Z,15Z)) (SMP21055); De Novo Triacylglycerol Biosynthesis TG(14:1(9Z)/22:5(4Z,7Z,10Z,13Z,16Z)/20:1(11Z)) (SMP21044); De Novo Triacylglycerol Biosynthesis TG(14:1(9Z)/22:5(4Z,7Z,10Z,13Z,16Z)/20:2(11Z,14Z)) (SMP32611); De Novo Triacylglycerol Biosynthesis TG(14:1(9Z)/22:5(4Z,7Z,10Z,13Z,16Z)/20:3(5Z,8Z,11Z)) (SMP21045); De Novo Triacylglycerol Biosynthesis TG(14:1(9Z)/22:5(4Z,7Z,10Z,13Z,16Z)/20:3(8Z,11Z,14Z)) (SMP32612); De Novo Triacylglycerol Biosynthesis TG(14:1(9Z)/22:5(4Z,7Z,10Z,13Z,16Z)/20:4(5Z,8Z,11Z,14Z)) (SMP21050); De Novo Triacylglycerol Biosynthesis TG(14:1(9Z)/22:5(4Z,7Z,10Z,13Z,16Z)/20:4(8Z,11Z,14Z,17Z)) (SMP21056); De Novo Triacylglycerol Biosynthesis TG(14:1(9Z)/22:5(4Z,7Z,10Z,13Z,16Z)/20:5(5Z,8Z,11Z,14Z,17Z)) (SMP21057); De Novo Triacylglycerol Biosynthesis TG(14:1(9Z)/22:5(4Z,7Z,10Z,13Z,16Z)/22:1(13Z)) (SMP21046); De Novo Triacylglycerol Biosynthesis TG(14:1(9Z)/22:5(4Z,7Z,10Z,13Z,16Z)/22:2(13Z,16Z)) (SMP21051); De Novo Triacylglycerol Biosynthesis TG(14:1(9Z)/22:5(4Z,7Z,10Z,13Z,16Z)/22:4(7Z,10Z,13Z,16Z)) (SMP21052); De Novo Triacylglycerol Biosynthesis TG(14:1(9Z)/22:5(4Z,7Z,10Z,13Z,16Z)/22:5(4Z,7Z,10Z,13Z,16Z)) (SMP21053); De Novo Triacylglycerol Biosynthesis TG(14:1(9Z)/22:5(4Z,7Z,10Z,13Z,16Z)/22:5(7Z,10Z,13Z,16Z,19Z)) (SMP21058); De Novo Triacylglycerol Biosynthesis TG(14:1(9Z)/22:5(4Z,7Z,10Z,13Z,16Z)/22:6(4Z,7Z,10Z,13Z,16Z,19Z)) (SMP21059); De Novo Triacylglycerol Biosynthesis TG(14:1(9Z)/22:5(4Z,7Z,10Z,13Z,16Z)/24:1(15Z)) (SMP21047); De Novo Triacylglycerol Biosynthesis TG(14:1(9Z)/22:5(7Z,10Z,13Z,16Z,19Z)/14:1(9Z)) (SMP21140); De Novo Triacylglycerol Biosynthesis TG(14:1(9Z)/22:5(7Z,10Z,13Z,16Z,19Z)/16:1(9Z)) (SMP21141); De Novo Triacylglycerol Biosynthesis TG(14:1(9Z)/22:5(7Z,10Z,13Z,16Z,19Z)/18:1(11Z)) (SMP21142); De Novo Triacylglycerol Biosynthesis TG(14:1(9Z)/22:5(7Z,10Z,13Z,16Z,19Z)/18:1(9Z)) (SMP21143); De Novo Triacylglycerol Biosynthesis TG(14:1(9Z)/22:5(7Z,10Z,13Z,16Z,19Z)/18:2(9Z,12Z)) (SMP21148); De Novo Triacylglycerol Biosynthesis TG(14:1(9Z)/22:5(7Z,10Z,13Z,16Z,19Z)/18:3(6Z,9Z,12Z)) (SMP21149); De Novo Triacylglycerol Biosynthesis TG(14:1(9Z)/22:5(7Z,10Z,13Z,16Z,19Z)/18:3(9Z,12Z,15Z)) (SMP21154); De Novo Triacylglycerol Biosynthesis TG(14:1(9Z)/22:5(7Z,10Z,13Z,16Z,19Z)/18:4(6Z,9Z,12Z,15Z)) (SMP21155); De Novo Triacylglycerol Biosynthesis TG(14:1(9Z)/22:5(7Z,10Z,13Z,16Z,19Z)/20:1(11Z)) (SMP21144); De Novo Triacylglycerol Biosynthesis TG(14:1(9Z)/22:5(7Z,10Z,13Z,16Z,19Z)/20:2(11Z,14Z)) (SMP32613); De Novo Triacylglycerol Biosynthesis TG(14:1(9Z)/22:5(7Z,10Z,13Z,16Z,19Z)/20:3(5Z,8Z,11Z)) (SMP21145); De Novo Triacylglycerol Biosynthesis TG(14:1(9Z)/22:5(7Z,10Z,13Z,16Z,19Z)/20:3(8Z,11Z,14Z)) (SMP32614); De Novo Triacylglycerol Biosynthesis TG(14:1(9Z)/22:5(7Z,10Z,13Z,16Z,19Z)/20:4(5Z,8Z,11Z,14Z)) (SMP21150); De Novo Triacylglycerol Biosynthesis TG(14:1(9Z)/22:5(7Z,10Z,13Z,16Z,19Z)/20:4(8Z,11Z,14Z,17Z)) (SMP21156); De Novo Triacylglycerol Biosynthesis TG(14:1(9Z)/22:5(7Z,10Z,13Z,16Z,19Z)/20:5(5Z,8Z,11Z,14Z,17Z)) (SMP21157); De Novo Triacylglycerol Biosynthesis TG(14:1(9Z)/22:5(7Z,10Z,13Z,16Z,19Z)/22:1(13Z)) (SMP21146); De Novo Triacylglycerol Biosynthesis TG(14:1(9Z)/22:5(7Z,10Z,13Z,16Z,19Z)/22:2(13Z,16Z)) (SMP21151); De Novo Triacylglycerol Biosynthesis TG(14:1(9Z)/22:5(7Z,10Z,13Z,16Z,19Z)/22:4(7Z,10Z,13Z,16Z)) (SMP21152); De Novo Triacylglycerol Biosynthesis TG(14:1(9Z)/22:5(7Z,10Z,13Z,16Z,19Z)/22:5(4Z,7Z,10Z,13Z,16Z)) (SMP21153); De Novo Triacylglycerol Biosynthesis TG(14:1(9Z)/22:5(7Z,10Z,13Z,16Z,19Z)/22:5(7Z,10Z,13Z,16Z,19Z)) (SMP21158); De Novo Triacylglycerol Biosynthesis TG(14:1(9Z)/22:5(7Z,10Z,13Z,16Z,19Z)/22:6(4Z,7Z,10Z,13Z,16Z,19Z)) (SMP21159); De Novo Triacylglycerol Biosynthesis TG(14:1(9Z)/22:5(7Z,10Z,13Z,16Z,19Z)/24:1(15Z)) (SMP21147); De Novo Triacylglycerol Biosynthesis TG(14:1(9Z)/22:6(4Z,7Z,10Z,13Z,16Z,19Z)/14:1(9Z)) (SMP21160); De Novo Triacylglycerol Biosynthesis TG(14:1(9Z)/22:6(4Z,7Z,10Z,13Z,16Z,19Z)/16:1(9Z)) (SMP21161); De Novo Triacylglycerol Biosynthesis TG(14:1(9Z)/22:6(4Z,7Z,10Z,13Z,16Z,19Z)/18:1(11Z)) (SMP21162); De Novo Triacylglycerol Biosynthesis TG(14:1(9Z)/22:6(4Z,7Z,10Z,13Z,16Z,19Z)/18:1(9Z)) (SMP21163); De Novo Triacylglycerol Biosynthesis TG(14:1(9Z)/22:6(4Z,7Z,10Z,13Z,16Z,19Z)/18:2(9Z,12Z)) (SMP21168); De Novo Triacylglycerol Biosynthesis TG(14:1(9Z)/22:6(4Z,7Z,10Z,13Z,16Z,19Z)/18:3(6Z,9Z,12Z)) (SMP21169); De Novo Triacylglycerol Biosynthesis TG(14:1(9Z)/22:6(4Z,7Z,10Z,13Z,16Z,19Z)/18:3(9Z,12Z,15Z)) (SMP21174); De Novo Triacylglycerol Biosynthesis TG(14:1(9Z)/22:6(4Z,7Z,10Z,13Z,16Z,19Z)/18:4(6Z,9Z,12Z,15Z)) (SMP21175); De Novo Triacylglycerol Biosynthesis TG(14:1(9Z)/22:6(4Z,7Z,10Z,13Z,16Z,19Z)/20:1(11Z)) (SMP21164); De Novo Triacylglycerol Biosynthesis TG(14:1(9Z)/22:6(4Z,7Z,10Z,13Z,16Z,19Z)/20:2(11Z,14Z)) (SMP32615); De Novo Triacylglycerol Biosynthesis TG(14:1(9Z)/22:6(4Z,7Z,10Z,13Z,16Z,19Z)/20:3(5Z,8Z,11Z)) (SMP21165); De Novo Triacylglycerol Biosynthesis TG(14:1(9Z)/22:6(4Z,7Z,10Z,13Z,16Z,19Z)/20:3(8Z,11Z,14Z)) (SMP32616); De Novo Triacylglycerol Biosynthesis TG(14:1(9Z)/22:6(4Z,7Z,10Z,13Z,16Z,19Z)/20:4(5Z,8Z,11Z,14Z)) (SMP21170); De Novo Triacylglycerol Biosynthesis TG(14:1(9Z)/22:6(4Z,7Z,10Z,13Z,16Z,19Z)/20:4(8Z,11Z,14Z,17Z)) (SMP21176); De Novo Triacylglycerol Biosynthesis TG(14:1(9Z)/22:6(4Z,7Z,10Z,13Z,16Z,19Z)/20:5(5Z,8Z,11Z,14Z,17Z)) (SMP21177); De Novo Triacylglycerol Biosynthesis TG(14:1(9Z)/22:6(4Z,7Z,10Z,13Z,16Z,19Z)/22:1(13Z)) (SMP21166); De Novo Triacylglycerol Biosynthesis TG(14:1(9Z)/22:6(4Z,7Z,10Z,13Z,16Z,19Z)/22:2(13Z,16Z)) (SMP21171); De Novo Triacylglycerol Biosynthesis TG(14:1(9Z)/22:6(4Z,7Z,10Z,13Z,16Z,19Z)/22:4(7Z,10Z,13Z,16Z)) (SMP21172); De Novo Triacylglycerol Biosynthesis TG(14:1(9Z)/22:6(4Z,7Z,10Z,13Z,16Z,19Z)/22:5(4Z,7Z,10Z,13Z,16Z)) (SMP21173); De Novo Triacylglycerol Biosynthesis TG(14:1(9Z)/22:6(4Z,7Z,10Z,13Z,16Z,19Z)/22:5(7Z,10Z,13Z,16Z,19Z)) (SMP21178); De Novo Triacylglycerol Biosynthesis TG(14:1(9Z)/22:6(4Z,7Z,10Z,13Z,16Z,19Z)/22:6(4Z,7Z,10Z,13Z,16Z,19Z)) (SMP21179); De Novo Triacylglycerol Biosynthesis TG(14:1(9Z)/22:6(4Z,7Z,10Z,13Z,16Z,19Z)/24:1(15Z)) (SMP21167); De Novo Triacylglycerol Biosynthesis TG(14:1(9Z)/24:0/14:1(9Z)) (SMP20759); De Novo Triacylglycerol Biosynthesis TG(14:1(9Z)/24:0/16:1(9Z)) (SMP20760); De Novo Triacylglycerol Biosynthesis TG(14:1(9Z)/24:0/18:1(11Z)) (SMP20761); De Novo Triacylglycerol Biosynthesis TG(14:1(9Z)/24:0/18:1(9Z)) (SMP20762); De Novo Triacylglycerol Biosynthesis TG(14:1(9Z)/24:0/18:2(9Z,12Z)) (SMP20767); De Novo Triacylglycerol Biosynthesis TG(14:1(9Z)/24:0/18:3(6Z,9Z,12Z)) (SMP20768); De Novo Triacylglycerol Biosynthesis TG(14:1(9Z)/24:0/18:3(9Z,12Z,15Z)) (SMP20773); De Novo Triacylglycerol Biosynthesis TG(14:1(9Z)/24:0/18:4(6Z,9Z,12Z,15Z)) (SMP20774); De Novo Triacylglycerol Biosynthesis TG(14:1(9Z)/24:0/20:1(11Z)) (SMP20763); De Novo Triacylglycerol Biosynthesis TG(14:1(9Z)/24:0/20:2(11Z,14Z)) (SMP32617); De Novo Triacylglycerol Biosynthesis TG(14:1(9Z)/24:0/20:3(5Z,8Z,11Z)) (SMP20764); De Novo Triacylglycerol Biosynthesis TG(14:1(9Z)/24:0/20:3(8Z,11Z,14Z)) (SMP32618); De Novo Triacylglycerol Biosynthesis TG(14:1(9Z)/24:0/20:4(5Z,8Z,11Z,14Z)) (SMP20769); De Novo Triacylglycerol Biosynthesis TG(14:1(9Z)/24:0/20:4(8Z,11Z,14Z,17Z)) (SMP20775); De Novo Triacylglycerol Biosynthesis TG(14:1(9Z)/24:0/20:5(5Z,8Z,11Z,14Z,17Z)) (SMP20776); De Novo Triacylglycerol Biosynthesis TG(14:1(9Z)/24:0/22:1(13Z)) (SMP20765); De Novo Triacylglycerol Biosynthesis TG(14:1(9Z)/24:0/22:2(13Z,16Z)) (SMP20770); De Novo Triacylglycerol Biosynthesis TG(14:1(9Z)/24:0/22:4(7Z,10Z,13Z,16Z)) (SMP20771); De Novo Triacylglycerol Biosynthesis TG(14:1(9Z)/24:0/22:5(4Z,7Z,10Z,13Z,16Z)) (SMP20772); De Novo Triacylglycerol Biosynthesis TG(14:1(9Z)/24:0/22:5(7Z,10Z,13Z,16Z,19Z)) (SMP20777); De Novo Triacylglycerol Biosynthesis TG(14:1(9Z)/24:0/22:6(4Z,7Z,10Z,13Z,16Z,19Z)) (SMP20778); De Novo Triacylglycerol Biosynthesis TG(14:1(9Z)/24:0/24:1(15Z)) (SMP20766); De Novo Triacylglycerol Biosynthesis TG(14:1(9Z)/24:1(15Z)/14:1(9Z)) (SMP20919); De Novo Triacylglycerol Biosynthesis TG(14:1(9Z)/24:1(15Z)/16:1(9Z)) (SMP20920); De Novo Triacylglycerol Biosynthesis TG(14:1(9Z)/24:1(15Z)/18:1(11Z)) (SMP20921); De Novo Triacylglycerol Biosynthesis TG(14:1(9Z)/24:1(15Z)/18:1(9Z)) (SMP20922); De Novo Triacylglycerol Biosynthesis TG(14:1(9Z)/24:1(15Z)/18:2(9Z,12Z)) (SMP20927); De Novo Triacylglycerol Biosynthesis TG(14:1(9Z)/24:1(15Z)/18:3(6Z,9Z,12Z)) (SMP20928); De Novo Triacylglycerol Biosynthesis TG(14:1(9Z)/24:1(15Z)/18:3(9Z,12Z,15Z)) (SMP20933); De Novo Triacylglycerol Biosynthesis TG(14:1(9Z)/24:1(15Z)/18:4(6Z,9Z,12Z,15Z)) (SMP20934); De Novo Triacylglycerol Biosynthesis TG(14:1(9Z)/24:1(15Z)/20:1(11Z)) (SMP20923); De Novo Triacylglycerol Biosynthesis TG(14:1(9Z)/24:1(15Z)/20:2(11Z,14Z)) (SMP32619); De Novo Triacylglycerol Biosynthesis TG(14:1(9Z)/24:1(15Z)/20:3(5Z,8Z,11Z)) (SMP20924); De Novo Triacylglycerol Biosynthesis TG(14:1(9Z)/24:1(15Z)/20:3(8Z,11Z,14Z)) (SMP32620); De Novo Triacylglycerol Biosynthesis TG(14:1(9Z)/24:1(15Z)/20:4(5Z,8Z,11Z,14Z)) (SMP20929); De Novo Triacylglycerol Biosynthesis TG(14:1(9Z)/24:1(15Z)/20:4(8Z,11Z,14Z,17Z)) (SMP20935); De Novo Triacylglycerol Biosynthesis TG(14:1(9Z)/24:1(15Z)/20:5(5Z,8Z,11Z,14Z,17Z)) (SMP20936); De Novo Triacylglycerol Biosynthesis TG(14:1(9Z)/24:1(15Z)/22:1(13Z)) (SMP20925); De Novo Triacylglycerol Biosynthesis TG(14:1(9Z)/24:1(15Z)/22:2(13Z,16Z)) (SMP20930); De Novo Triacylglycerol Biosynthesis TG(14:1(9Z)/24:1(15Z)/22:4(7Z,10Z,13Z,16Z)) (SMP20931); De Novo Triacylglycerol Biosynthesis TG(14:1(9Z)/24:1(15Z)/22:5(4Z,7Z,10Z,13Z,16Z)) (SMP20932); De Novo Triacylglycerol Biosynthesis TG(14:1(9Z)/24:1(15Z)/22:5(7Z,10Z,13Z,16Z,19Z)) (SMP20937); De Novo Triacylglycerol Biosynthesis TG(14:1(9Z)/24:1(15Z)/22:6(4Z,7Z,10Z,13Z,16Z,19Z)) (SMP20938); De Novo Triacylglycerol Biosynthesis TG(14:1(9Z)/24:1(15Z)/24:1(15Z)) (SMP20926); De Novo Triacylglycerol Biosynthesis TG(15:0/14:0/14:1(9Z)) (SMP16929); De Novo Triacylglycerol Biosynthesis TG(15:0/14:0/15:0) (SMP16923); De Novo Triacylglycerol Biosynthesis TG(15:0/14:0/16:0) (SMP16924); De Novo Triacylglycerol Biosynthesis TG(15:0/14:0/16:1(9Z)) (SMP16930); De Novo Triacylglycerol Biosynthesis TG(15:0/14:0/18:0) (SMP16925); De Novo Triacylglycerol Biosynthesis TG(15:0/14:0/18:1(11Z)) (SMP16931); De Novo Triacylglycerol Biosynthesis TG(15:0/14:0/18:1(9Z)) (SMP16932); De Novo Triacylglycerol Biosynthesis TG(15:0/14:0/18:2(9Z,12Z)) (SMP16937); De Novo Triacylglycerol Biosynthesis TG(15:0/14:0/18:3(6Z,9Z,12Z)) (SMP16938); De Novo Triacylglycerol Biosynthesis TG(15:0/14:0/18:3(9Z,12Z,15Z)) (SMP16943); De Novo Triacylglycerol Biosynthesis TG(15:0/14:0/18:4(6Z,9Z,12Z,15Z)) (SMP16944); De Novo Triacylglycerol Biosynthesis TG(15:0/14:0/20:0) (SMP16926); De Novo Triacylglycerol Biosynthesis TG(15:0/14:0/20:1(11Z)) (SMP16933); De Novo Triacylglycerol Biosynthesis TG(15:0/14:0/20:2(11Z,14Z)) (SMP32621); De Novo Triacylglycerol Biosynthesis TG(15:0/14:0/20:3(5Z,8Z,11Z)) (SMP16934); De Novo Triacylglycerol Biosynthesis TG(15:0/14:0/20:3(8Z,11Z,14Z)) (SMP32622); De Novo Triacylglycerol Biosynthesis TG(15:0/14:0/20:4(5Z,8Z,11Z,14Z)) (SMP16939); De Novo Triacylglycerol Biosynthesis TG(15:0/14:0/20:4(8Z,11Z,14Z,17Z)) (SMP16945); De Novo Triacylglycerol Biosynthesis TG(15:0/14:0/20:5(5Z,8Z,11Z,14Z,17Z)) (SMP16946); De Novo Triacylglycerol Biosynthesis TG(15:0/14:0/22:0) (SMP16927); De Novo Triacylglycerol Biosynthesis TG(15:0/14:0/22:1(13Z)) (SMP16935); De Novo Triacylglycerol Biosynthesis TG(15:0/14:0/22:2(13Z,16Z)) (SMP16940); De Novo Triacylglycerol Biosynthesis TG(15:0/14:0/22:4(7Z,10Z,13Z,16Z)) (SMP16941); De Novo Triacylglycerol Biosynthesis TG(15:0/14:0/22:5(4Z,7Z,10Z,13Z,16Z)) (SMP16942); De Novo Triacylglycerol Biosynthesis TG(15:0/14:0/22:5(7Z,10Z,13Z,16Z,19Z)) (SMP16947); De Novo Triacylglycerol Biosynthesis TG(15:0/14:0/22:6(4Z,7Z,10Z,13Z,16Z,19Z)) (SMP16948); De Novo Triacylglycerol Biosynthesis TG(15:0/14:0/24:0) (SMP16928); De Novo Triacylglycerol Biosynthesis TG(15:0/14:0/24:1(15Z)) (SMP16936); De Novo Triacylglycerol Biosynthesis TG(15:0/14:1(9Z)/14:1(9Z)) (SMP17107); De Novo Triacylglycerol Biosynthesis TG(15:0/14:1(9Z)/15:0) (SMP17101); De Novo Triacylglycerol Biosynthesis TG(15:0/14:1(9Z)/16:0) (SMP17102); De Novo Triacylglycerol Biosynthesis TG(15:0/14:1(9Z)/16:1(9Z)) (SMP17108); De Novo Triacylglycerol Biosynthesis TG(15:0/14:1(9Z)/18:0) (SMP17103); De Novo Triacylglycerol Biosynthesis TG(15:0/14:1(9Z)/18:1(11Z)) (SMP17109); De Novo Triacylglycerol Biosynthesis TG(15:0/14:1(9Z)/18:1(9Z)) (SMP17110); De Novo Triacylglycerol Biosynthesis TG(15:0/14:1(9Z)/18:2(9Z,12Z)) (SMP17115); De Novo Triacylglycerol Biosynthesis TG(15:0/14:1(9Z)/18:3(6Z,9Z,12Z)) (SMP17116); De Novo Triacylglycerol Biosynthesis TG(15:0/14:1(9Z)/18:3(9Z,12Z,15Z)) (SMP17121); De Novo Triacylglycerol Biosynthesis TG(15:0/14:1(9Z)/18:4(6Z,9Z,12Z,15Z)) (SMP17122); De Novo Triacylglycerol Biosynthesis TG(15:0/14:1(9Z)/20:0) (SMP17104); De Novo Triacylglycerol Biosynthesis TG(15:0/14:1(9Z)/20:1(11Z)) (SMP17111); De Novo Triacylglycerol Biosynthesis TG(15:0/14:1(9Z)/20:2(11Z,14Z)) (SMP32623); De Novo Triacylglycerol Biosynthesis TG(15:0/14:1(9Z)/20:3(5Z,8Z,11Z)) (SMP17112); De Novo Triacylglycerol Biosynthesis TG(15:0/14:1(9Z)/20:3(8Z,11Z,14Z)) (SMP32624); De Novo Triacylglycerol Biosynthesis TG(15:0/14:1(9Z)/20:4(5Z,8Z,11Z,14Z)) (SMP17117); De Novo Triacylglycerol Biosynthesis TG(15:0/14:1(9Z)/20:4(8Z,11Z,14Z,17Z)) (SMP17123); De Novo Triacylglycerol Biosynthesis TG(15:0/14:1(9Z)/20:5(5Z,8Z,11Z,14Z,17Z)) (SMP17124); De Novo Triacylglycerol Biosynthesis TG(15:0/14:1(9Z)/22:0) (SMP17105); De Novo Triacylglycerol Biosynthesis TG(15:0/14:1(9Z)/22:1(13Z)) (SMP17113); De Novo Triacylglycerol Biosynthesis TG(15:0/14:1(9Z)/22:2(13Z,16Z)) (SMP17118); De Novo Triacylglycerol Biosynthesis TG(15:0/14:1(9Z)/22:4(7Z,10Z,13Z,16Z)) (SMP17119); De Novo Triacylglycerol Biosynthesis TG(15:0/14:1(9Z)/22:5(4Z,7Z,10Z,13Z,16Z)) (SMP17120); De Novo Triacylglycerol Biosynthesis TG(15:0/14:1(9Z)/22:5(7Z,10Z,13Z,16Z,19Z)) (SMP17125); De Novo Triacylglycerol Biosynthesis TG(15:0/14:1(9Z)/22:6(4Z,7Z,10Z,13Z,16Z,19Z)) (SMP17126); De Novo Triacylglycerol Biosynthesis TG(15:0/14:1(9Z)/24:0) (SMP17106); De Novo Triacylglycerol Biosynthesis TG(15:0/14:1(9Z)/24:1(15Z)) (SMP17114); De Novo Triacylglycerol Biosynthesis TG(15:0/15:0/14:1(9Z)) (SMP16955); De Novo Triacylglycerol Biosynthesis TG(15:0/15:0/15:0) (SMP16949); De Novo Triacylglycerol Biosynthesis TG(15:0/15:0/16:0) (SMP16950); De Novo Triacylglycerol Biosynthesis TG(15:0/15:0/16:1(9Z)) (SMP16956); De Novo Triacylglycerol Biosynthesis TG(15:0/15:0/18:0) (SMP16951); De Novo Triacylglycerol Biosynthesis TG(15:0/15:0/18:1(11Z)) (SMP16957); De Novo Triacylglycerol Biosynthesis TG(15:0/15:0/18:1(9Z)) (SMP16958); De Novo Triacylglycerol Biosynthesis TG(15:0/15:0/18:2(9Z,12Z)) (SMP16963); De Novo Triacylglycerol Biosynthesis TG(15:0/15:0/18:3(6Z,9Z,12Z)) (SMP16964); De Novo Triacylglycerol Biosynthesis TG(15:0/15:0/18:3(9Z,12Z,15Z)) (SMP16969); De Novo Triacylglycerol Biosynthesis TG(15:0/15:0/18:4(6Z,9Z,12Z,15Z)) (SMP16970); De Novo Triacylglycerol Biosynthesis TG(15:0/15:0/20:0) (SMP16952); De Novo Triacylglycerol Biosynthesis TG(15:0/15:0/20:1(11Z)) (SMP16959); De Novo Triacylglycerol Biosynthesis TG(15:0/15:0/20:2(11Z,14Z)) (SMP32625); De Novo Triacylglycerol Biosynthesis TG(15:0/15:0/20:3(5Z,8Z,11Z)) (SMP16960); De Novo Triacylglycerol Biosynthesis TG(15:0/15:0/20:3(8Z,11Z,14Z)) (SMP32626); De Novo Triacylglycerol Biosynthesis TG(15:0/15:0/20:4(5Z,8Z,11Z,14Z)) (SMP16965); De Novo Triacylglycerol Biosynthesis TG(15:0/15:0/20:4(8Z,11Z,14Z,17Z)) (SMP16971); De Novo Triacylglycerol Biosynthesis TG(15:0/15:0/20:5(5Z,8Z,11Z,14Z,17Z)) (SMP16972); De Novo Triacylglycerol Biosynthesis TG(15:0/15:0/22:0) (SMP16953); De Novo Triacylglycerol Biosynthesis TG(15:0/15:0/22:1(13Z)) (SMP16961); De Novo Triacylglycerol Biosynthesis TG(15:0/15:0/22:2(13Z,16Z)) (SMP16966); De Novo Triacylglycerol Biosynthesis TG(15:0/15:0/22:4(7Z,10Z,13Z,16Z)) (SMP16967); De Novo Triacylglycerol Biosynthesis TG(15:0/15:0/22:5(4Z,7Z,10Z,13Z,16Z)) (SMP16968); De Novo Triacylglycerol Biosynthesis TG(15:0/15:0/22:5(7Z,10Z,13Z,16Z,19Z)) (SMP16973); De Novo Triacylglycerol Biosynthesis TG(15:0/15:0/22:6(4Z,7Z,10Z,13Z,16Z,19Z)) (SMP16974); De Novo Triacylglycerol Biosynthesis TG(15:0/15:0/24:0) (SMP16954); De Novo Triacylglycerol Biosynthesis TG(15:0/15:0/24:1(15Z)) (SMP16962); De Novo Triacylglycerol Biosynthesis TG(15:0/16:0/14:1(9Z)) (SMP16981); De Novo Triacylglycerol Biosynthesis TG(15:0/16:0/15:0) (SMP16975); De Novo Triacylglycerol Biosynthesis TG(15:0/16:0/16:0) (SMP16976); De Novo Triacylglycerol Biosynthesis TG(15:0/16:0/16:1(9Z)) (SMP16982); De Novo Triacylglycerol Biosynthesis TG(15:0/16:0/18:0) (SMP16977); De Novo Triacylglycerol Biosynthesis TG(15:0/16:0/18:1(11Z)) (SMP16983); De Novo Triacylglycerol Biosynthesis TG(15:0/16:0/18:1(9Z)) (SMP16984); De Novo Triacylglycerol Biosynthesis TG(15:0/16:0/18:2(9Z,12Z)) (SMP16989); De Novo Triacylglycerol Biosynthesis TG(15:0/16:0/18:3(6Z,9Z,12Z)) (SMP16990); De Novo Triacylglycerol Biosynthesis TG(15:0/16:0/18:3(9Z,12Z,15Z)) (SMP16994)